One subsystem of Path2Models BMID000000142263, a genome-scale metabolic model of Streptococcus pneumoniae (strain ST556): 2 reactions and 2 genes.
The model assigns no subsystems; reactions are grouped by the KEGG pathway of their KEGG reaction, so a group may be only a fragment of its pathway. Arrows are two-way because the pipeline did not curate directions.

reaction | equation | compartment | EC | gene rule | PMID
acetaldehyde:NAD+ oxidoreductase (CoA-acetylating) | H(+) + NADH(2-) + acetyl-CoA(4-) ⇌ CoA + acetaldehyde + NAD(+) | intracellular | 1.2.1.10 | MYY_1945 | -
R03966 | (3E)-2-oxohex-3-enedioate ⇌ (3E)-2-oxohex-3-enedioate | intracellular | 5.3.2.-, 5.3.2.6 | MYY_1077 | -

Subsystem: Dioxin degradation